Carbon metabolism - Paracoccidioides brasiliensis
KEGG pathway pbn01200
Organism: Paracoccidioides brasiliensis (Eukaryotes > Fungi > Ascomycetes > Eurotiomycetes)
The steps and any description are KEGG's general ones. This genome's genes are matched to them by orthology.
Class: Pathway map

Carbon metabolism is the most basic aspect of life. This map presents an overall view of central carbon metabolism, where the number of carbons is shown for each compound denoted by a circle, excluding a cofactor (CoA, CoM, THF, or THMPT) that is replaced by an asterisk. The map contains carbon utilization pathways of glycolysis (map00010), pentose phosphate pathway (map00030), and citrate cycle (map00020), and six known carbon fixation pathways (map00710 and map00720) as well as some pathways of methane metabolism (map00680). The six carbon fixation pathways are: (1) reductive pentose phosphate cycle (Calvin cycle) in plants and cyanobacteria that perform oxygenic photosynthesis, (2) reductive citrate cycle in photosynthetic green sulfur bacteria and some chemolithoautotrophs, (3) 3-hydroxypropionate bi-cycle in photosynthetic green nonsulfur bacteria, two variants of 4-hydroxybutyrate pathways in Crenarchaeota called (4) hydroxypropionate-hydroxybutyrate cycle and (5) dicarboxylate-hydroxybutyrate cycle, and (6) reductive acetyl-CoA pathway in methanogenic bacteria.

Pentose phosphate pathway (Pentose phosphate cycle) (module M00004, complete in this genome)
1. beta-D-Glucose 6-phosphate => D-Glucono-1,5-lactone 6-phosphate. beta-D-Glucose 6-phosphate + NADP+ <=> D-Glucono-1,5-lactone 6-phosphate + NADPH + H+ (R02736, EC 1.1.1.363, 1.1.1.49). Catalysed by glucose-6-phosphate 1-dehydrogenase: PADG_04200. Alternatively: beta-D-Glucose 6-phosphate + NAD+ <=> D-Glucono-1,5-lactone 6-phosphate + NADH + H+ (R10907, EC 1.1.1.363). Catalysed by glucose-6-phosphate 1-dehydrogenase: PADG_04200.
2. D-Glucono-1,5-lactone 6-phosphate => 6-Phospho-D-gluconate. D-Glucono-1,5-lactone 6-phosphate + H2O <=> 6-Phospho-D-gluconate (R02035, EC 3.1.1.31). Catalysed by 6-phosphogluconolactonase: PADG_07771.
3. 6-Phospho-D-gluconate => D-Ribulose 5-phosphate. 6-Phospho-D-gluconate + NADP+ <=> D-Ribulose 5-phosphate + CO2 + NADPH + H+ (R01528, EC 1.1.1.44). Catalysed by 6-phosphogluconate dehydrogenase: PADG_03651. Alternatively: 6-Phospho-D-gluconate + NAD+ <=> D-Ribulose 5-phosphate + CO2 + NADH + H+ (R10221, EC 1.1.1.343). Catalysed by 6-phosphogluconate dehydrogenase: PADG_03651.
4. D-Ribulose 5-phosphate <=> D-Xylulose 5-phosphate (R01529, EC 5.1.3.1). Catalysed by ribulose-phosphate 3-epimerase: PADG_00141.
5. From the product of step 3: D-Ribulose 5-phosphate <=> D-Ribose 5-phosphate. D-Ribose 5-phosphate <=> D-Ribulose 5-phosphate (R01056, EC 5.3.1.6). Catalysed by ribose 5-phosphate isomerase A: PADG_04989; ribose 5-phosphate isomerase B: PADG_01360.
6. D-Ribose 5-phosphate + D-Xylulose 5-phosphate <=> Sedoheptulose 7-phosphate + D-Glyceraldehyde 3-phosphate. Sedoheptulose 7-phosphate + D-Glyceraldehyde 3-phosphate <=> D-Ribose 5-phosphate + D-Xylulose 5-phosphate (R01641, EC 2.2.1.1). Catalysed by transketolase: PADG_04604.
7. Sedoheptulose 7-phosphate + D-Glyceraldehyde 3-phosphate <=> D-Erythrose 4-phosphate + D-Fructose 6-phosphate (R08575, EC 2.2.1.2). Catalysed by transaldolase: PADG_07420.
8. D-Erythrose 4-phosphate + D-Xylulose 5-phosphate <=> D-Fructose 6-phosphate + D-Glyceraldehyde 3-phosphate. D-Fructose 6-phosphate + D-Glyceraldehyde 3-phosphate <=> D-Erythrose 4-phosphate + D-Xylulose 5-phosphate (R01067, EC 2.2.1.1). Catalysed by transketolase: PADG_04604.
9. D-Fructose 6-phosphate <=> alpha-D-Glucose 6-phosphate. alpha-D-Glucose 6-phosphate <=> D-Fructose 6-phosphate (R13199, EC 5.3.1.9). Catalysed by glucose-6-phosphate isomerase: PADG_00451.
10. alpha-D-Glucose 6-phosphate <=> beta-D-Glucose 6-phosphate (R02739, EC 5.3.1.9). Catalysed by glucose-6-phosphate isomerase: PADG_00451.

Glycolysis (Embden-Meyerhof pathway), glucose => pyruvate (module M00001, complete in this genome)
1. alpha-D-Glucose => alpha-D-Glucose 6-phosphate. ATP + alpha-D-Glucose <=> ADP + alpha-D-Glucose 6-phosphate (R01786, EC 2.7.1.1). Catalysed by hexokinase: PADG_00393, PADG_03813, PADG_07950.
2. alpha-D-Glucose 6-phosphate <=> D-Fructose 6-phosphate. Reaction R13199 (PADG_00451), as in step 9 of module M00004.
3. D-Fructose 6-phosphate => D-Fructose 1,6-bisphosphate. ATP + D-Fructose 6-phosphate <=> ADP + D-Fructose 1,6-bisphosphate (R00756, EC 2.7.1.11). Catalysed by 6-phosphofructokinase 1: PADG_00192.
4. D-Fructose 1,6-bisphosphate <=> Glycerone phosphate + D-Glyceraldehyde 3-phosphate (R01068, EC 4.1.2.13). Catalysed by fructose-bisphosphate aldolase, class II: PADG_00668, PADG_08012.
5. Glycerone phosphate <=> D-Glyceraldehyde 3-phosphate. D-Glyceraldehyde 3-phosphate <=> Glycerone phosphate (R01015, EC 5.3.1.1). Catalysed by triosephosphate isomerase (TIM): PADG_01361, PADG_06906.
6. D-Glyceraldehyde 3-phosphate <=> 3-Phospho-D-glyceroyl phosphate. D-Glyceraldehyde 3-phosphate + Orthophosphate + NAD+ <=> 3-Phospho-D-glyceroyl phosphate + NADH + H+ (R01061, EC 1.2.1.12). Catalysed by glyceraldehyde 3-phosphate dehydrogenase (phosphorylating): PADG_02411.
7. 3-Phospho-D-glyceroyl phosphate <=> 3-Phospho-D-glycerate. ATP + 3-Phospho-D-glycerate <=> ADP + 3-Phospho-D-glyceroyl phosphate (R01512, EC 2.7.2.3). Catalysed by phosphoglycerate kinase: PADG_01896.
8. 3-Phospho-D-glycerate <=> 2-Phospho-D-glycerate. 2-Phospho-D-glycerate <=> 3-Phospho-D-glycerate (R01518, EC 5.4.2.12). Catalysed by 2,3-bisphosphoglycerate-independent phosphoglycerate mutase: PADG_05109.
9. 2-Phospho-D-glycerate <=> Phosphoenolpyruvate. 2-Phospho-D-glycerate <=> Phosphoenolpyruvate + H2O (R00658, EC 4.2.1.11). Catalysed by enolase 1/2/3: PADG_04059.
10. Phosphoenolpyruvate => Pyruvate. ATP + Pyruvate <=> ADP + Phosphoenolpyruvate (R00200, EC 2.7.1.40). Catalysed by pyruvate kinase: PADG_01278.

Citrate cycle (TCA cycle, Krebs cycle) (module M00009, complete in this genome)
1. Acetyl-CoA + Oxaloacetate <=> Citrate. Citrate + CoA <=> Acetyl-CoA + H2O + Oxaloacetate (R00351, EC 2.3.3.1). Catalysed by citrate synthase: PADG_04710, PADG_08387.
2. Citrate => Isocitrate. Citrate <=> cis-Aconitate + H2O (R01325, EC 4.2.1.3). Catalysed by aconitate hydratase: PADG_11845. Then: Isocitrate <=> cis-Aconitate + H2O (R01900, EC 4.2.1.3). Catalysed by aconitate hydratase: PADG_11845. Alternatively: Citrate <=> Isocitrate (R01324, EC 4.2.1.3). Catalysed by aconitate hydratase: PADG_11845.
3. Isocitrate => 2-Oxoglutarate. Isocitrate + NADP+ <=> Oxalosuccinate + NADPH + H+ (R01899, EC 1.1.1.42). Catalysed by isocitrate dehydrogenase: PADG_04249. Then: Oxalosuccinate <=> 2-Oxoglutarate + CO2 (R00268, EC 1.1.1.42). Catalysed by isocitrate dehydrogenase: PADG_04249. Alternatively: Isocitrate + NADP+ <=> 2-Oxoglutarate + CO2 + NADPH + H+ (R00267, EC 1.1.1.42). Catalysed by isocitrate dehydrogenase: PADG_04249. Alternatively: Isocitrate + NAD+ <=> 2-Oxoglutarate + CO2 + NADH + H+ (R00709, EC 1.1.1.41). Catalysed by isocitrate dehydrogenase (NAD+): PADG_02805, PADG_03977.
4. 2-Oxoglutarate + Enzyme N6-(lipoyl)lysine => [Dihydrolipoyllysine-residue succinyltransferase] S-succinyldihydrolipoyllysine. 2-Oxoglutarate + Thiamin diphosphate <=> 3-Carboxy-1-hydroxypropyl-ThPP + CO2 (R00621, EC 1.2.4.2). Catalysed by 2-oxoglutarate dehydrogenase E1 component: PADG_01762. Then: 3-Carboxy-1-hydroxypropyl-ThPP + Enzyme N6-(lipoyl)lysine <=> [Dihydrolipoyllysine-residue succinyltransferase] S-succinyldihydrolipoyllysine + Thiamin diphosphate (R03316, EC 1.2.4.2). Catalysed by 2-oxoglutarate dehydrogenase E1 component: PADG_01762. Alternatively: 2-Oxoglutarate + Enzyme N6-(lipoyl)lysine <=> [Dihydrolipoyllysine-residue succinyltransferase] S-succinyldihydrolipoyllysine + CO2 (R01700, EC 1.2.4.2). Catalysed by 2-oxoglutarate dehydrogenase E1 component: PADG_01762.
5. [Dihydrolipoyllysine-residue succinyltransferase] S-succinyldihydrolipoyllysine => Succinyl-CoA + Enzyme N6-(dihydrolipoyl)lysine. Succinyl-CoA + Enzyme N6-(dihydrolipoyl)lysine <=> CoA + [Dihydrolipoyllysine-residue succinyltransferase] S-succinyldihydrolipoyllysine (R02570, EC 2.3.1.61). Catalysed by 2-oxoglutarate dehydrogenase E2 component (dihydrolipoamide succinyltransferase): PADG_05904.
6. Enzyme N6-(dihydrolipoyl)lysine => Enzyme N6-(lipoyl)lysine. Enzyme N6-(dihydrolipoyl)lysine + NAD+ <=> Enzyme N6-(lipoyl)lysine + NADH + H+ (R07618, EC 1.8.1.4). Catalysed by dihydrolipoyl dehydrogenase: PADG_06494.
7. Succinyl-CoA <=> Succinate. GTP + Succinate + CoA <=> GDP + Orthophosphate + Succinyl-CoA (R00432, EC 6.2.1.4). Catalysed by succinyl-CoA synthetase alpha subunit: PADG_02260, PADG_02910; succinyl-CoA synthetase beta subunit: PADG_00317. Alternatively: ITP + Succinate + CoA <=> IDP + Orthophosphate + Succinyl-CoA (R00727, EC 6.2.1.4). Catalysed by succinyl-CoA synthetase alpha subunit: PADG_02260, PADG_02910; succinyl-CoA synthetase beta subunit: PADG_00317.
8. Succinate <=> Fumarate. Quinone + Succinate <=> Hydroquinone + Fumarate (R02164, EC 1.3.5.1). Catalysed by succinate dehydrogenase (ubiquinone) flavoprotein subunit: PADG_00052, PADG_07475; succinate dehydrogenase (ubiquinone) iron-sulfur subunit: PADG_08013; succinate dehydrogenase (ubiquinone) cytochrome b560 subunit: PADG_07470; succinate dehydrogenase (ubiquinone) membrane anchor subunit: PADG_06764.
9. Fumarate <=> (S)-Malate. (S)-Malate <=> Fumarate + H2O (R01082, EC 4.2.1.2). Catalysed by fumarate hydratase, class II: PADG_08119.
10. (S)-Malate <=> Oxaloacetate. (S)-Malate + NAD+ <=> Oxaloacetate + NADH + H+ (R00342, EC 1.1.1.37). Catalysed by malate dehydrogenase: PADG_07210, PADG_08054.

Malonate semialdehyde pathway, propanoyl-CoA => acetyl-CoA (module M00013, complete in this genome)
1. Propanoyl-CoA => Propenoyl-CoA. Propanoyl-CoA + Oxygen <=> Propenoyl-CoA + Hydrogen peroxide (R12356, EC 1.3.3.6). Catalysed by acyl-CoA oxidase: PADG_02991, PADG_05119, PADG_05120.
2. Propenoyl-CoA => 3-Hydroxypropionyl-CoA. 3-Hydroxypropionyl-CoA <=> Propenoyl-CoA + H2O (R03045, EC 4.2.1.17, 4.2.1.-). Catalysed by enoyl-CoA hydratase: PADG_01209; multifunctional beta-oxidation protein: PADG_08651.
3. 3-Hydroxypropionyl-CoA => 3-Hydroxypropanoate. 3-Hydroxypropanoate + CoA <=> 3-Hydroxypropionyl-CoA + H2O (R03158, EC 3.1.2.4). Catalysed by 3-hydroxyisobutyryl-CoA hydrolase: PADG_06876.
4. 3-Hydroxypropanoate => 3-Oxopropanoate. 3-Hydroxypropanoate + NAD+ <=> 3-Oxopropanoate + NADH + H+ (R01608, EC 1.1.1.59). Catalysed by 3-hydroxyisobutyrate/3-hydroxypropionate dehydrogenase: PADG_03466.
5. 3-Oxopropanoate => Acetyl-CoA. 3-Oxopropanoate + CoA + NAD+ <=> Acetyl-CoA + CO2 + NADH + H+ (R00705, EC 1.2.1.18, 1.2.1.27). Catalysed by malonate-semialdehyde dehydrogenase (acetylating) / methylmalonate-semialdehyde dehydrogenase: PADG_01564. Alternatively: 3-Oxopropanoate + CoA + NADP+ <=> Acetyl-CoA + CO2 + NADPH + H+ (R00706, EC 1.2.1.18). Catalysed by malonate-semialdehyde dehydrogenase (acetylating) / methylmalonate-semialdehyde dehydrogenase: PADG_01564.

Glyoxylate cycle (module M00012, complete in this genome)
1. Acetyl-CoA + Oxaloacetate <=> Citrate. Reaction R00351 (PADG_04710, PADG_08387), as in step 1 of module M00009.
2. Citrate => cis-Aconitate. Reaction R01325 (PADG_11845), as in step 2 of module M00009.
3. cis-Aconitate => Isocitrate. Reaction R01900 (PADG_11845), as in step 2 of module M00009.
4. Isocitrate => Glyoxylate. Isocitrate <=> Succinate + Glyoxylate (R00479, EC 4.1.3.1). Catalysed by isocitrate/methylisocitrate lyase: PADG_01483, PADG_04709.
5. Acetyl-CoA + Glyoxylate <=> (S)-Malate. (S)-Malate + CoA <=> Acetyl-CoA + H2O + Glyoxylate (R00472, EC 2.3.3.9). Catalysed by malate synthase: PADG_04702.
6. (S)-Malate <=> Oxaloacetate. Reaction R00342 (PADG_07210, PADG_08054), as in step 10 of module M00009.

Glycine cleavage system (module M00621, complete in this genome)
1. Glycine + Lipoylprotein <=> [Protein]-S8-aminomethyldihydrolipoyllysine + CO2 (R03425, EC 1.4.4.2). Catalysed by glycine cleavage system P protein (glycine dehydrogenase): PADG_00210.
2. [Protein]-S8-aminomethyldihydrolipoyllysine + Tetrahydrofolate <=> Dihydrolipoylprotein + 5,10-Methylenetetrahydrofolate + Ammonia (R04125, EC 2.1.2.10). Catalysed by glycine cleavage system T protein (aminomethyltransferase): PADG_02914.
3. Dihydrolipoylprotein => Lipoylprotein. Dihydrolipoylprotein + NAD+ <=> Lipoylprotein + NADH + H+ (R03815, EC 1.8.1.4). Catalysed by dihydrolipoyl dehydrogenase: PADG_06494.
4. From the substrate of step 2: Glycine + Tetrahydrofolate => Ammonia + 5,10-Methylenetetrahydrofolate. Glycine + Tetrahydrofolate + NAD+ <=> 5,10-Methylenetetrahydrofolate + Ammonia + CO2 + NADH + H+ (R01221, EC 1.4.1.27). Catalysed by glycine cleavage system P protein (glycine dehydrogenase): PADG_00210; dihydrolipoyl dehydrogenase: PADG_06494; glycine cleavage system T protein (aminomethyltransferase): PADG_02914; glycine cleavage system H protein: PADG_01963.

Serine biosynthesis, glycerate-3P => serine (module M00020, complete in this genome)
1. 3-Phospho-D-glycerate => 3-Phosphonooxypyruvate. 3-Phospho-D-glycerate + NAD+ <=> 3-Phosphonooxypyruvate + NADH + H+ (R01513, EC 1.1.1.95). Catalysed by D-3-phosphoglycerate dehydrogenase / 2-oxoglutarate reductase: PADG_05896, PADG_08648.
2. 3-Phosphonooxypyruvate => O-Phospho-L-serine. O-Phospho-L-serine + 2-Oxoglutarate <=> 3-Phosphonooxypyruvate + L-Glutamate (R04173, EC 2.6.1.52). Catalysed by phosphoserine aminotransferase: PADG_06213.
3. O-Phospho-L-serine => L-Serine. O-Phospho-L-serine + H2O <=> L-Serine + Orthophosphate (R00582, EC 3.1.3.3). Catalysed by phosphoserine phosphatase: PADG_06060.

Reductive pentose phosphate cycle (Calvin cycle) (module M00165, partly present)
1. CO2 + D-Ribulose 1,5-bisphosphate => 3-Phospho-D-glycerate. Reaction R00024. No gene is listed for this step.
2. 3-Phospho-D-glycerate <=> 3-Phospho-D-glyceroyl phosphate. Reaction R01512 (PADG_01896), as in step 7 of module M00001.
3. 3-Phospho-D-glyceroyl phosphate <=> D-Glyceraldehyde 3-phosphate. Reaction R01061 (PADG_02411), as in step 6 of module M00001.
4. D-Glyceraldehyde 3-phosphate <=> Glycerone phosphate. Reaction R01015 (PADG_01361, PADG_06906), as in step 5 of module M00001.
5. D-Glyceraldehyde 3-phosphate + Glycerone phosphate <=> D-Fructose 1,6-bisphosphate. Reaction R01068 (PADG_00668, PADG_08012), as in step 4 of module M00001.
6. D-Fructose 1,6-bisphosphate => D-Fructose 6-phosphate. D-Fructose 1,6-bisphosphate + H2O <=> D-Fructose 6-phosphate + Orthophosphate (R00762, EC 3.1.3.11). Catalysed by fructose-1,6-bisphosphatase I: PADG_01706.
7. D-Fructose 6-phosphate + D-Glyceraldehyde 3-phosphate <=> D-Erythrose 4-phosphate + D-Xylulose 5-phosphate. Reaction R01067 (PADG_04604), as in step 8 of module M00004.
8. D-Erythrose 4-phosphate + Glycerone phosphate => Sedoheptulose 1,7-bisphosphate. Sedoheptulose 1,7-bisphosphate <=> Glycerone phosphate + D-Erythrose 4-phosphate (R01829, EC 4.1.2.13). Catalysed by fructose-bisphosphate aldolase, class II: PADG_00668, PADG_08012.
9. From the product of step 7: D-Erythrose 4-phosphate + D-Fructose 6-phosphate <=> Sedoheptulose 7-phosphate + D-Glyceraldehyde 3-phosphate. Reaction R08575 (PADG_07420), as in step 7 of module M00004.
10. From the product of step 8: Sedoheptulose 1,7-bisphosphate => Sedoheptulose 7-phosphate. Reaction R01845. No gene is listed for this step.
11. Sedoheptulose 7-phosphate + D-Glyceraldehyde 3-phosphate <=> D-Ribose 5-phosphate + D-Xylulose 5-phosphate. Reaction R01641 (PADG_04604), as in step 6 of module M00004.
12. D-Ribose 5-phosphate <=> D-Ribulose 5-phosphate. Reaction R01056 (PADG_04989, PADG_01360), as in step 5 of module M00004.
13. From the product of step 11: D-Xylulose 5-phosphate <=> D-Ribulose 5-phosphate. Reaction R01529 (PADG_00141), as in step 4 of module M00004.
14. D-Ribulose 5-phosphate => D-Ribulose 1,5-bisphosphate. Reaction R01523. No gene is listed for this step.

Photorespiration (module M00532, partly present)
1. D-Ribulose 1,5-bisphosphate => 2-Phosphoglycolate + 3-Phospho-D-glycerate. Reaction R03140. No gene is listed for this step.
2. 2-Phosphoglycolate => Glycolate. Reaction R01334. No gene is listed for this step.
3. Glycolate + Oxygen <=> Glyoxylate + Hydrogen peroxide (R00475, EC 1.1.3.15). Catalysed by (S)-2-hydroxy-acid oxidase: PADG_02810.
4. Hydrogen peroxide => Oxygen. 2 Hydrogen peroxide <=> Oxygen + 2 H2O (R00009, EC 1.11.1.6). Catalysed by catalase: PADG_00225, PADG_00324, PADG_04740.
5. From the product of step 3: Glyoxylate + L-Glutamate => 2-Oxoglutarate + Glycine. Glycine + 2-Oxoglutarate <=> Glyoxylate + L-Glutamate (R00372, EC 2.6.1.44). Catalysed by alanine-glyoxylate transaminase / serine-glyoxylate transaminase / serine-pyruvate transaminase: PADG_03020.
- Alternative to step 5: Glyoxylate => Glycine. L-Alanine + Glyoxylate <=> Pyruvate + Glycine (R00369, EC 2.6.1.44). Catalysed by alanine-glyoxylate transaminase / serine-glyoxylate transaminase / serine-pyruvate transaminase: PADG_03020.
6. Glycine => L-Serine. 5,10-Methylenetetrahydrofolate + Glycine + H2O <=> Tetrahydrofolate + L-Serine (R00945, EC 2.1.2.1). Catalysed by glycine hydroxymethyltransferase: PADG_05111, PADG_05277.
7. L-Serine + Glyoxylate <=> Hydroxypyruvate + Glycine (R00588, EC 2.6.1.45). Catalysed by alanine-glyoxylate transaminase / serine-glyoxylate transaminase / serine-pyruvate transaminase: PADG_03020.
8. Hydroxypyruvate => D-Glycerate. Reaction R01388 or R01392. No gene is listed for this step.
9. D-Glycerate => 3-Phospho-D-glycerate. ATP + D-Glycerate <=> ADP + 3-Phospho-D-glycerate (R01514, EC 2.7.1.31). Catalysed by D-glycerate 3-kinase: PADG_08653.
10. From the product of step 7: Glycine => Ammonia. Reaction R01221 (PADG_00210, PADG_06494, PADG_02914, PADG_01963), as in step 4 of module M00621.

C4-dicarboxylic acid cycle, phosphoenolpyruvate carboxykinase type (module M00170, partly present)
1. Phosphoenolpyruvate => Oxaloacetate. Reaction R00345. No gene is listed for this step.
2. Oxaloacetate <=> L-Aspartate. L-Aspartate + 2-Oxoglutarate <=> Oxaloacetate + L-Glutamate (R00355, EC 2.6.1.1). Catalysed by aspartate aminotransferase, cytoplasmic: PADG_01404, PADG_03686; aspartate aminotransferase, mitochondrial: PADG_01621.
3. L-Aspartate <=> Oxaloacetate. Reaction R00355 (PADG_01404, PADG_03686, PADG_01621), as in step 2 of module M00170.
4. Oxaloacetate => Phosphoenolpyruvate. ATP + Oxaloacetate <=> ADP + Phosphoenolpyruvate + CO2 (R00341, EC 4.1.1.49). Catalysed by phosphoenolpyruvate carboxykinase (ATP): PADG_08503.

Further reactions
- Crotonoyl-CoA <=> (S)-3-Hydroxybutanoyl-CoA. (S)-3-Hydroxybutanoyl-CoA <=> Crotonoyl-CoA + H2O (R03026, EC 4.2.1.17). Catalysed by enoyl-CoA hydratase: PADG_01209.
- Acetoacetyl-CoA <=> Acetyl-CoA. 2 Acetyl-CoA <=> CoA + Acetoacetyl-CoA (R00238, EC 2.3.1.9). Catalysed by acetyl-CoA C-acetyltransferase: PADG_02751, PADG_06382.
- Pyruvate => Oxaloacetate. ATP + Pyruvate + HCO3- <=> ADP + Orthophosphate + Oxaloacetate (R00344, EC 6.4.1.1). Catalysed by pyruvate carboxylase: PADG_04103.
- Pyruvate <=> L-Alanine. L-Alanine + 2-Oxoglutarate <=> Pyruvate + L-Glutamate (R00258, EC 2.6.1.2). Catalysed by alanine transaminase: PADG_08508.
- Acetate <=> Acetyl phosphate. ATP + Acetate <=> ADP + Acetyl phosphate (R00315, EC 2.7.2.1). Catalysed by acetate kinase: PADG_00940.
- Acetate => Acetyl-CoA. ATP + Acetate + CoA <=> AMP + Diphosphate + Acetyl-CoA (R00235, EC 6.2.1.1). Catalysed by acetyl-CoA synthetase: PADG_01677.
- Glycerone => Glycerone phosphate. ATP + Glycerone <=> ADP + Glycerone phosphate (R01011, EC 2.7.1.29). Catalysed by triose/dihydroxyacetone kinase / FAD-AMP lyase (cyclizing): PADG_06855.
- (S)-Malate <=> Pyruvate + CO2. (S)-Malate + NADP+ <=> Pyruvate + CO2 + NADPH + H+ (R00216, EC 1.1.1.40). Catalysed by malate dehydrogenase (oxaloacetate-decarboxylating)(NADP+): PADG_05233.
- O-Acetyl-L-serine + Hydrogen sulfide => L-Cysteine. O-Acetyl-L-serine + Hydrogen sulfide <=> L-Cysteine + Acetate (R00897, EC 2.5.1.47). Catalysed by cysteine synthase: PADG_02547, PADG_02726; O-acetylhomoserine/O-acetylserine sulfhydrylase: PADG_08406.
- D-Ribose 5-phosphate <=> 5-Phospho-alpha-D-ribose 1-diphosphate. ATP + D-Ribose 5-phosphate <=> AMP + 5-Phospho-alpha-D-ribose 1-diphosphate (R01049, EC 2.7.6.1). Catalysed by ribose-phosphate pyrophosphokinase: PADG_00780, PADG_07217, PADG_11296.
- 2-Methylcitrate => (Z)-But-2-ene-1,2,3-tricarboxylate. 2-Methylcitrate <=> (Z)-But-2-ene-1,2,3-tricarboxylate + H2O (R04424, EC 4.2.1.79). Catalysed by 2-methylcitrate dehydratase: PADG_04718.
- Pyruvate => Acetyl-CoA. Pyruvate + CoA + NAD+ <=> Acetyl-CoA + CO2 + NADH + H+ (R00209, EC 1.2.1.104). Catalysed by pyruvate dehydrogenase E1 component subunit alpha: PADG_02063; pyruvate dehydrogenase E1 component subunit beta: PADG_00246; dihydrolipoyl dehydrogenase: PADG_06494; pyruvate dehydrogenase E2 component (dihydrolipoyllysine-residue acetyltransferase): PADG_07213.
- Butanoyl-CoA => Crotonoyl-CoA. Butanoyl-CoA + FAD <=> FADH2 + Crotonoyl-CoA (R01175, EC 1.3.3.6). Catalysed by acyl-CoA oxidase: PADG_02991, PADG_05119, PADG_05120.
- (S)-3-Hydroxybutanoyl-CoA <=> Acetoacetyl-CoA. (S)-3-Hydroxybutanoyl-CoA + NADP+ <=> Acetoacetyl-CoA + NADPH + H+ (R01976, EC 1.1.1.157). Catalysed by 3-hydroxybutyryl-CoA dehydrogenase: PADG_01228.
- 2-Oxoglutarate => Succinyl-CoA. 2-Oxoglutarate + CoA + NAD+ <=> Succinyl-CoA + CO2 + NADH + H+ (R08549, EC 1.2.1.105). Catalysed by 2-oxoglutarate dehydrogenase E1 component: PADG_01762; dihydrolipoyl dehydrogenase: PADG_06494; 2-oxoglutarate dehydrogenase E2 component (dihydrolipoamide succinyltransferase): PADG_05904.
- alpha-D-Glucose 6-phosphate <=> beta-D-Fructose 6-phosphate (R02740, EC 5.3.1.9). Catalysed by glucose-6-phosphate isomerase: PADG_00451.
- L-Serine => Ammonia + Pyruvate. L-Serine <=> Pyruvate + Ammonia (R00220, EC 4.3.1.17, 4.3.1.19). Catalysed by threonine dehydratase: PADG_03047, PADG_06430; L-serine/L-threonine ammonia-lyase: PADG_04114.
- Formate => CO2. Formate + NAD+ <=> H+ + CO2 + NADH (R00519, EC 1.17.1.9). Catalysed by formate dehydrogenase: PADG_06221.
- D-Gluconic acid => 6-Phospho-D-gluconate. ATP + D-Gluconic acid <=> ADP + 6-Phospho-D-gluconate (R01737, EC 2.7.1.12). Catalysed by gluconokinase: PADG_01798.
- Formaldehyde => Formate. S-Formylglutathione + H2O <=> Formate + Glutathione (R00527, EC 3.1.2.12). Catalysed by S-formylglutathione hydrolase: PADG_07699.
- Formaldehyde => Formate. S-(Hydroxymethyl)glutathione + NAD+ <=> S-Formylglutathione + NADH + H+ (R06983, EC 1.1.1.284). Catalysed by S-(hydroxymethyl)glutathione dehydrogenase / alcohol dehydrogenase: PADG_03276.
- Methanol => Formaldehyde. Methanol + Oxygen <=> Formaldehyde + Hydrogen peroxide (R00608, EC 1.1.3.13). Catalysed by alcohol oxidase: PADG_00649.
- Formamide => Formate + Ammonia. Formamide + H2O <=> Formate + Ammonia (R00524, EC 3.5.1.49). Catalysed by formamidase: PADG_06490.
- D-Glucono-1,5-lactone => D-Gluconic acid. D-Glucono-1,5-lactone + H2O <=> D-Gluconic acid (R01519, EC 3.1.1.17). Catalysed by gluconolactonase: PADG_05855.

Modules complete in this genome
- Serine biosynthesis, glycerate-3P => serine (M00020)
- Citrate cycle, first carbon oxidation, oxaloacetate => 2-oxoglutarate (M00010)
- Citrate cycle, second carbon oxidation, 2-oxoglutarate => oxaloacetate (M00011)
- Glyoxylate cycle (M00012)
- Glycolysis, core module involving three-carbon compounds (M00002)
- Pentose phosphate pathway (Pentose phosphate cycle) (M00004)
- PRPP biosynthesis, ribose-5P => PRPP (M00005)
- Pentose phosphate pathway, oxidative phase, glucose-6P => ribulose-5P (M00006)
- Glycolysis (Embden-Meyerhof pathway), glucose => pyruvate (M00001)
- Pentose phosphate pathway, non-oxidative phase, fructose-6P => ribose-5P (M00007)
- Citrate cycle (TCA cycle, Krebs cycle) (M00009)
- Malonate semialdehyde pathway, propanoyl-CoA => acetyl-CoA (M00013)
- Glycine cleavage system (M00621)
- Pyruvate oxidation, pyruvate => acetyl-CoA (M00307)
